One subsystem of AAA028P02Balanced (celawson87/reverseEcology), a genome-scale metabolic model of an organism or community that the file does not name: 10 reactions and 1 gene.

reaction | equation | compartment | EC | gene rule | PMID
FACOAL150(ISO) | CoA + H+ + ATP + fa3 -> PPi + AMP + fa3coa | cytoplasm | 6.2.1.3 | AAA028P02_AnnotatedGenome.CDS.1166 | -
FACOAL160(ISO) | CoA + H+ + ATP + fa6 -> PPi + AMP + fa6coa | cytoplasm | 6.2.1.3 | AAA028P02_AnnotatedGenome.CDS.1166 | -
FACOAL170(ISO) | CoA + H+ + ATP + fa11 -> PPi + AMP + fa11coa | cytoplasm | 6.2.1.3 | AAA028P02_AnnotatedGenome.CDS.1166 | -
fatty-acid--CoA ligase (octadecanoate) | CoA + H+ + ATP + ocdca -> PPi + AMP + strcoa | cytoplasm | 6.2.1.3 | AAA028P02_AnnotatedGenome.CDS.1166 | -
FACOAL140(ISO) | CoA + H+ + ATP + fa1 -> PPi + AMP + fa1coa | cytoplasm | 6.2.1.3 | AAA028P02_AnnotatedGenome.CDS.1166 | -
FACOAL150(anteiso) | CoA + H+ + ATP + fa4 -> PPi + AMP + fa4coa | cytoplasm | 6.2.1.3 | AAA028P02_AnnotatedGenome.CDS.1166 | -
FACOAL170(anteiso) | CoA + H+ + ATP + fa12 -> fa12coa + PPi + AMP | cytoplasm | 6.2.1.3 | AAA028P02_AnnotatedGenome.CDS.1166 | -
fatty-acid--CoA ligase (tetradecanoate) | CoA + H+ + ATP + Myristic acid -> PPi + AMP + Myristoyl-CoA | cytoplasm | 6.2.1.3 | AAA028P02_AnnotatedGenome.CDS.1166 | -
fatty-acid--CoA ligase (octadecenoate) | CoA + H+ + octadecenoate + ATP -> PPi + AMP + Octadecenoyl-CoA | cytoplasm | 6.2.1.3 | AAA028P02_AnnotatedGenome.CDS.1166 | -
fatty-acid--CoA ligase (hexadecenoate), peroxisomal | CoA + H+ + ATP + hexadecenoate -> PPi + AMP + Hexadecenoyl-CoA | cytoplasm | 6.2.1.3 | AAA028P02_AnnotatedGenome.CDS.1166 | -

Subsystem: Fatty acid degradation regulons|Unsaturated Fatty Acid Metabolism|Carbonate Biomineralization|n-Phenylalkanoic acid degradation|Biotin biosynthesis